AGORA2 Streptococcus pneumoniae GA43265: Lysine metabolism
Organism: Streptococcus pneumoniae GA43265
8 reactions and 8 genes.

reaction | equation | compartment | EC | gene rule | PMID
4-hydroxy-tetrahydrodipicolinate synthase | L-Aspartate 4-semialdehyde + Pyruvate ⇌ 4-hydroxy-tetrahydrodipicolinate + H2O + H+ | cytosol | - | 760818.3.1752.peg or 760818.3.998.peg | -
4-hydroxy-tetrahydrodipicolinate reductase | 4-hydroxy-tetrahydrodipicolinate + H+ + NADH ⇌ H2O + NAD+ + 2,3,4,5-Tetrahydrodipicolinate | cytosol | - | 760818.3.1505.peg | -
L,L-diaminopimelate aminotransferase (irreversible) | L-glutamate + H2O + H+ + 2,3,4,5-Tetrahydrodipicolinate → LL-2,6-Diaminoheptanedioate + 2-Oxoglutarate | cytosol | - | 760818.3.2039.peg | -
Acetyl-L,L-diaminopimelate aminotransferase | 2-Oxoglutarate + N6-Acetyl-LL-2,6-diaminoheptanedioate ⇌ N Acetyl L 2 amino 6 oxopimelate + L-glutamate | cytosol | 2.6.1.- | 760818.3.2038.peg | -
2,3,4,5-Tetrahydrodipicolinate conversion to L-2-Amino-6-oxopimelate (spontaneous) | H2O + H+ + 2,3,4,5-Tetrahydrodipicolinate → L-2-Amino-6-oxopimelate | cytosol | - | - | -
N-acetyl-L,L-diaminopimelate deacetylase irreversible | H2O + N6-Acetyl-LL-2,6-diaminoheptanedioate → LL-2,6-Diaminoheptanedioate + Acetate | cytosol | - | SPAR77_RS13350 | -
diaminopimelate decarboxylase | meso-2,6-Diaminoheptanedioate + H+ → CO2 + L-lysine | cytosol | 4.1.1.20 | SPAR77_RS12600 | -
lysine decarboxylase | H+ + L-lysine → 1,5-Diaminopentane + CO2 | cytosol | 4.1.1.18 | SPAR77_RS07615 | -

Genes: 760818.3.2039.peg, 760818.3.1505.peg, 760818.3.1752.peg, 760818.3.998.peg, 760818.3.2038.peg, SPAR77_RS13350, SPAR77_RS12600, SPAR77_RS07615